One subsystem of coreModel_gimme (diCenzo-GC/Tn-Core), a genome-scale metabolic model of an organism or community that the file does not name: 5 reactions and 3 genes.
The model file names no subsystems; reactions are grouped by the subsystem or pathway that their identifiers have in BiGG, VMH, KEGG or MetaCyc, so a group may be only a fragment of its pathway.

1. L-Leucine:2-oxoglutarate aminotransferase, EC 2.6.1.42, 2.6.1.6, 2.6.1.67
   2-Oxoglutarate + L-Leucine <=> L-Glutamate + 4MOP  (cytosol)
   Genes: smc02896
   Note: PROTEIN_ASSOCIATION:(ilvE2 or ilvE1);KEGG_RID:R01090;PROTEIN_CLASS:2.6.1.6

2. L-Isoleucine:2-oxoglutarate aminotransferase, EC 2.6.1.42
   2-Oxoglutarate + L-Isoleucine <=> L-Glutamate + 3MOP  (cytosol)
   Genes: smc02896
   Note: PROTEIN_ASSOCIATION:(ilvE2 or ilvE1);KEGG_RID:R02199;PROTEIN_CLASS:2.6.1.42

3. L-Valine:2-oxoglutarate aminotransferase, EC 2.6.1.42, 2.6.1.6
   L-Valine + 2-Oxoglutarate <=> 3-Methyl-2-oxobutanoate + L-Glutamate  (cytosol)
   Genes: smc02896
   Note: PROTEIN_ASSOCIATION:(ilvE2 or ilvE1);KEGG_RID:R01214;PROTEIN_CLASS:2.6.1.6

4. Propanoyl-CoA:acetyl-CoA C-acyltransferase, EC 2.3.1.16, 2.3.1.9
   Acetyl-CoA + Propionyl-CoA <=> CoA + 2-Methylacetoacetyl-CoA  (cytosol)
   Genes: smc02228
   Note: PROTEIN_ASSOCIATION:(smc00262 or fadA or smc00966);KEGG_RID:R00927;PROTEIN_CLASS:2.3.1.16

5. L-Alanine:3-oxopropanoate aminotransferase, EC 2.6.1.18
   L-Alanine + 3-Oxo-2-methylpropanoate <=> Pyruvate + 3-Aminoisobutanoate  (cytosol)
   Genes: smc04388
   Note: PROTEIN_ASSOCIATION:(smc04388 or smc01534);KEGG_RID:R04187;PROTEIN_CLASS:2.6.1.18

Genes: smc02896, smc02228, smc04388

Subsystem: Valine, leucine and isoleucine degradation